GCF_023008265.1 (pascalaldo/bigg_models_data): Murein Biosynthesis
Organism: an organism or community that the file does not name
11 reactions and 6 genes.
The model file names no subsystems; reactions are grouped by the subsystem or pathway that their identifiers have in BiGG, VMH, KEGG or MetaCyc, so a group may be only a fragment of its pathway.

- H2O + Two linked disacharide pentapeptide and tripeptide murein units (uncrosslinked, middle of chain) → D-Alanine + Two linked disacharide tetrapeptide and tripeptide murein units (uncrosslinked, middle of chain) in the periplasm. Murein D,D-carboxypeptidase (murein5p3p) (periplasm) (EC 3.4.16.4), encoded by CLOINNGCF_023008265_08450.
- 2 Undecaprenyl-diphospho-N-acetylmuramoyl-(N-acetylglucosamine)-L-ala-D-glu-meso-2,6-diaminopimeloyl-D-ala-D-ala [cytosol] → 2 H+ [cytosol] + Two linked disacharide pentapeptide murein units (uncrosslinked, middle of chain) [periplasm] + 2 Undecaprenyl diphosphate [cytosol]. Murein polymerizing transglycosylase, encoded by CLOINNGCF_023008265_06015 or CLOINNGCF_023008265_06960 or CLOINNGCF_023008265_07895 or CLOINNGCF_023008265_19195 or CLOINNGCF_023008265_20475 or (CLOINNGCF_023008265_06960 and CLOINNGCF_023008265_07895) or (CLOINNGCF_023008265_06960 and CLOINNGCF_023008265_20475) or (CLOINNGCF_023008265_07895 and CLOINNGCF_023008265_19195).
- Two linked disacharide pentapeptide murein units (uncrosslinked, middle of chain) → D-Alanine + Two disacharide linked murein units, pentapeptide crosslinked tetrapeptide (A2pm->D-ala) (middle of chain) in the periplasm. Murein crosslinking transpeptidase 1A:(A2pm->D-ala) (periplasm), encoded by CLOINNGCF_023008265_07895 or CLOINNGCF_023008265_20475.
- H2O + Two disacharide linked murein units, pentapeptide crosslinked tetrapeptide (A2pm->D-ala) (middle of chain) → D-Alanine + Two disacharide linked murein units, tetrapeptide corsslinked tetrapeptide (A2pm->D-ala) (middle of chain) in the periplasm. Murein D,D-carboxypeptidase (murein5px4p) (periplasm) (EC 3.4.16.4), encoded by CLOINNGCF_023008265_08450.
- Two linked disacharide pentapeptide murein units (uncrosslinked, middle of chain) → D-Alanyl-D-alanine + Two disacharide linked murein units, pentapeptide corsslinked tripeptide (A2pm->A2pm) (middle of chain) in the periplasm. Murein crosslinking transpeptidase 1B:(A2pm->A2pm) (periplasm), encoded by CLOINNGCF_023008265_07895 or CLOINNGCF_023008265_20475.
- H2O + Two linked disacharide pentapeptide murein units (uncrosslinked, middle of chain) → D-Alanine + Two linked disacharide pentapeptide and tetrapeptide murein units (uncrosslinked, middle of chain) in the periplasm. Murein D,D-carboxypeptidase (murein5p5p) (periplasm) (EC 3.4.16.4), encoded by CLOINNGCF_023008265_08450.
- H2O + Two linked disacharide pentapeptide and tetrapeptide murein units (uncrosslinked, middle of chain) → D-Alanine + Two linked disacharide tetrapeptide murein units (uncrosslinked, middle of chain) in the periplasm. Murein D,D-carboxypeptidase (murein5p4p) (periplasm) (EC 3.4.16.4), encoded by CLOINNGCF_023008265_08450.
- H2O + Two linked disacharide tetrapeptide murein units (uncrosslinked, middle of chain) → D-Alanine + Two linked disacharide tetrapeptide and tripeptide murein units (uncrosslinked, middle of chain) in the periplasm. Murein L,D-carboxypeptidase (murein4p4p) (periplasm) (EC 3.4.17.13), no gene assigned.
- Two linked disacharide pentapeptide murein units (uncrosslinked, middle of chain) [periplasm] + Undecaprenyl-diphospho-N-acetylmuramoyl-(N-acetylglucosamine)-L-ala-D-glu-meso-2,6-diaminopimeloyl-D-ala-D-ala [cytosol] → H+ [cytosol] + Three linked disacharide pentapeptide murein units (uncrosslinked, middle of chain) [periplasm] + Undecaprenyl diphosphate [cytosol]. Murein polymerizing transglycosylase 2 (three linked units), encoded by CLOINNGCF_023008265_06960 or CLOINNGCF_023008265_07895 or CLOINNGCF_023008265_19195 or CLOINNGCF_023008265_20475 or (CLOINNGCF_023008265_06960 and CLOINNGCF_023008265_07895) or (CLOINNGCF_023008265_06960 and CLOINNGCF_023008265_20475) or (CLOINNGCF_023008265_07895 and CLOINNGCF_023008265_19195).
- Three linked disacharide pentapeptide murein units (uncrosslinked, middle of chain) → 2 D-Alanine + Three disacharide linked murein units (pentapeptide crosslinked tetrapeptide (A2pm->D-ala) tetrapeptide corsslinked tetrapeptide (A2pm->D-ala)) (middle of chain) in the periplasm. Murein crosslinking transpeptidase 1A:(A2pm->D-ala) (periplasm), encoded by CLOINNGCF_023008265_07895 or CLOINNGCF_023008265_20475.
- H2O + Three disacharide linked murein units (pentapeptide crosslinked tetrapeptide (A2pm->D-ala) tetrapeptide corsslinked tetrapeptide (A2pm->D-ala)) (middle of chain) → D-Alanine + Three disacharide linked murein units (tetrapeptide crosslinked tetrapeptide (A2pm->D-ala) & tetrapeptide corsslinked tetrapeptide (A2pm->D-ala)) (middle of chain) in the periplasm. Murein D,D-carboxypeptidase (murein5px4px4p) (periplasm) (EC 3.4.16.4), encoded by CLOINNGCF_023008265_08450.

Genes: CLOINNGCF_023008265_07895, CLOINNGCF_023008265_20475, CLOINNGCF_023008265_08450, CLOINNGCF_023008265_06015, CLOINNGCF_023008265_06960, CLOINNGCF_023008265_19195